Allantoin biosynthesis in an organism or community that the file does not name
Subsystem of PlantCoreMetabolism v2.1.0 (corihart/Thesis_code), a genome-scale metabolic model of an organism or community that the file does not name. It holds 6 reactions.

1. AMP-DEPHOSPHORYLATION-RXN:AMP Dephosphorylation (AMP_DEPHOSPHORYLATION_RXN_c), EC 3.1.3.5
   AMP + H2O + 0.11 H+ → Adenosine + Pi  (cytoplasm)

2. ADENOSINE-NUCLEOSIDASE-RXN:Adenosine nucleoside (ADENOSINE_NUCLEOSIDASE_RXN_c), EC 3.2.2.7
   Adenosine + H2O → Adenine + D-Ribofuranose  (cytoplasm)

3. ADENINE-DEAMINASE-RXN:Adenine deaminase (ADENINE_DEAMINASE_RXN_c), EC 3.5.4.2
   Adenine + H2O + H+ → HYXN + NH3  (cytoplasm)

4. RXN-7682:Xanthine dehydrogenase (RXN_7682_c), EC 1.17.1.4
   HYXN + NAD + H2O → XAN + NADH + H+  (cytoplasm)

5. RXN0-901:Xanthine dehydrogenase (RXN0_901_c), EC 1.17.1.4
   XAN + NAD + H2O ⇌ Urate + NADH + 1.21 H+  (cytoplasm)

6. RXN-7610:Urate oxidase (RXN_7610_x), EC 1.7.3.3
   Urate + 2 H2O + OXYGEN-MOLECULE + 0.45 H+ → HYDROGEN-PEROXIDE + CARBON-DIOXIDE + S-ALLANTOIN:(S)-(+)-allantoin  (peroxisome)